# Cardiolipin Biosynthesis CL(18:0/22:6(4Z,7Z,10Z,13Z,16Z,19Z)/18:0/16:0) (SMP0213664)

Organism: Homo sapiens
Category: Metabolite Pathway / Metabolic

## Description
Cardiolipin (CL) is an important component of the inner mitochondrial membrane where it constitutes about 20% of the total lipid composition. It is essential for the optimal function of numerous enzymes that are involved in mitochondrial energy metabolism (Wikipedia). Cardiolipin biosynthesis occurs mainly in the mitochondria, but there also exists an alternative synthesis route for CDP-diacylglycerol that takes place in the endoplasmic reticulum. This second route may supplement this pathway. All membrane-localized enzymes are coloured dark green in the image. First, dihydroxyacetone phosphate (or glycerone phosphate) from glycolysis is used by the cytosolic enzyme glycerol-3-phosphate dehydrogenase [NAD(+)] to synthesize sn-glycerol 3-phosphate. Second, the mitochondrial outer membrane enzyme glycerol-3-phosphate acyltransferase esterifies an acyl-group to the sn-1 position of sn-glycerol 3-phosphate to form 1-acyl-sn-glycerol 3-phosphate (lysophosphatidic acid or LPA). Third, the enzyme 1-acyl-sn-glycerol-3-phosphate acyltransferase converts LPA into phosphatidic acid (PA or 1,2-diacyl-sn-glycerol 3-phosphate) by esterifying an acyl-group to the sn-2 position of the glycerol backbone. PA is then transferred to the inner mitochondrial membrane to continue cardiolipin synthesis. Fourth, magnesium-dependent phosphatidate cytidylyltransferase catalyzes the conversion of PA into CDP-diacylglycerol. Fifth, CDP-diacylglycerol--glycerol-3-phosphate 3-phosphatidyltransferase synthesizes phosphatidylglycerophosphate (PGP). Sixth, phosphatidylglycerophosphatase and protein-tyrosine phosphatase dephosphorylates PGP to form phosphatidylglycerol (PG). Last, cardiolipin synthase catalyzes the synthesis of cardiolipin by transferring a phosphatidyl group from a second CDP-diacylglycerol to PG. It requires a divalent metal cation cofactor.

## Reactions among these elements
1. Dihydroxyacetone phosphate + NADH => Glycerol 3-phosphate + NAD; catalyst: Glycerol-3-phosphate dehydrogenase [NAD(+)], cytoplasmic (GPD1)
2. LysoPA(18:0/0:0) + Docosahexaenoyl-CoA => PA(18:0/22:6(4Z,7Z,10Z,13Z,16Z,19Z)) + Coenzyme A; catalyst: 1-Acyl-sn-glycerol-3-phosphate acyltransferase epsilon (AGPAT5)
3. Cytidine triphosphate + PA(18:0/22:6(4Z,7Z,10Z,13Z,16Z,19Z)) => Pyrophosphate + CDP-DG(18:0/22:6(4Z,7Z,10Z,13Z,16Z,19Z)); catalyst: Phosphatidate cytidylyltransferase 2 (CDS2)
4. CDP-DG(18:0/22:6(4Z,7Z,10Z,13Z,16Z,19Z)) + Glycerol 3-phosphate => PGP(18:0/22:6(4Z,7Z,10Z,13Z,16Z,19Z)) + Cytidine monophosphate; catalyst: CDP-diacylglycerol--glycerol-3-phosphate 3-phosphatidyltransferase, mitochondrial (PGS1)

## Proteins
Glycerol-3-phosphate dehydrogenase [NAD(+)], cytoplasmic (GPD1, P21695); 1-Acyl-sn-glycerol-3-phosphate acyltransferase epsilon (AGPAT5, Q9NUQ2); Phosphatidate cytidylyltransferase 2 (CDS2, O95674); CDP-diacylglycerol--glycerol-3-phosphate 3-phosphatidyltransferase, mitochondrial (PGS1, Q32NB8); Phosphatidylglycerophosphatase and protein-tyrosine phosphatase 1 (PTPMT1, Q8WUK0); Cardiolipin synthase (CRLS1, Q9UJA2); Glycerol-3-phosphate acyltransferase

## Genes in the diagram
GPAM

## Metabolites
CDP-DG(18:0/16:0); CDP-DG(18:0/22:6(4Z,7Z,10Z,13Z,16Z,19Z)); Coenzyme A; Cytidine monophosphate; Cytidine triphosphate; Dihydroxyacetone phosphate; Docosahexaenoyl-CoA; Glycerol 3-phosphate; Heptadecanoyl-CoA; Hydrogen Ion; LysoPA(18:0/0:0); NAD; NADH; PA(18:0/22:6(4Z,7Z,10Z,13Z,16Z,19Z)); PG(16:0/16:0); PGP(18:0/22:6(4Z,7Z,10Z,13Z,16Z,19Z)); Phosphate; Pyrophosphate; Water

## References
PMID 16678169, PMID 21173190, PMID 22409430, PMID 18238778, PMID 16460752, PMID 24549054, PMID 7772607, PMID 14702039, PMID 17974005